One subsystem of AGORA2 Staphylococcus epidermidis A487, a genome-scale metabolic model of Staphylococcus epidermidis A487, version 2.01: 4 reactions and 3 genes.

reaction | equation | compartment | EC | gene rule | PMID
Aminobutyraldehyde Dehydrogenase | 4-Aminobutanal + H2O + NAD+ → 4-Aminobutanoate + 2 H+ + NADH | cytosol | 1.2.1.-, 1.2.1.19, 1.2.1.3 | SEA486_RS07900 or SEA486_RS07195 | -
4-Aminobutyraldehyde:nad[c]+ oxidoreductase | 4-Aminobutanal + H2O + NADP+ ⇌ 4-Aminobutanoate + 2 H+ + NADPH | cytosol | 1.2.1.3 | SEA486_RS07195 or SEA486_RS07900 | -
Aspartate 1-Decarboxylase | L-aspartate + H+ → beta-alanine + CO2 | cytosol | 4.1.1.11, 4.1.1.15 | 904143.3.1973.peg | -
Beta-Aminopropion Aldehyde:NAD+ Oxidoreductase | beta-Aminopropion aldehyde + H2O + NAD+ → beta-alanine + 2 H+ + NADH | cytosol | - | SEA486_RS07900 or SEA486_RS07195 | -

Genes: SEA486_RS07900, SEA486_RS07195, 904143.3.1973.peg

Subsystem: Beta-alanine metabolism